KBase model GCF_001187595.1: Pyrimidine metabolism
Organism: Anoxybacillus gonensis
52 reactions and 35 genes.
The model file names no subsystems; reactions are grouped by the subsystem or pathway that their identifiers have in BiGG, VMH, KEGG or MetaCyc, so a group may be only a fragment of its pathway.

1. ATP:CMP phosphotransferase, EC 2.7.4.14, 2.7.4.25
   ATP + CMP + H+ ⇌ ADP + CDP  (cytosol)
   Genes: AFK25_RS09000
   KEGG R00512

2. 2'-Deoxycytidine diphosphate:oxidized-thioredoxin 2'-oxidoreductase, EC 1.17.4.1
   CDP + trdrd → H2O + dCDP + trdox  (cytosol)
   Genes: AFK25_RS12205 or AFK25_RS12195
   KEGG R02024

3. ATP:dCDP phosphotransferase, EC 2.7.4.6
   ATP + dCDP ⇌ ADP + dCTP  (cytosol)
   Genes: AFK25_RS08910
   KEGG R02326

4. dCTP:cytidine 5'-phosphotransferase, EC 2.7.1.48
   dCTP + Cytidine ⇌ CMP + H+ + dCDP  (cytosol)
   Genes: AFK25_RS10625
   KEGG R02371

5. ATP:dCMP phosphotransferase, EC 2.7.4.14, 2.7.4.25
   ATP + H+ + dCMP ⇌ ADP + dCDP  (cytosol)
   Genes: AFK25_RS09000
   KEGG R01665

6. dCTP:uridine 5'-phosphotransferase, EC 2.7.1.48
   Uridine + dCTP ⇌ H+ + UMP + dCDP  (cytosol)
   Genes: AFK25_RS10625
   KEGG R02327

7. dATP:uridine 5'-phosphotransferase, EC 2.7.1.48
   dATP + Uridine ⇌ H+ + UMP + dADP  (cytosol)
   Genes: AFK25_RS10625
   KEGG R01549

8. dTTP:uridine 5'-phosphotransferase, EC 2.7.1.48
   Uridine + TTP ⇌ H+ + UMP + dTDP  (cytosol)
   Genes: AFK25_RS10625
   KEGG R02097

9. Uridine 5'-monophosphate phosphohydrolase, EC 3.1.3.5
   H2O + UMP → Phosphate + Uridine  (cytosol)
   Genes: AFK25_RS13510 and AFK25_RS13325
   KEGG R00963

10. UTP:uridine 5'-phosphotransferase, EC 2.7.1.48
   UTP + Uridine ⇌ UDP + H+ + UMP  (cytosol)
   Genes: AFK25_RS10625
   KEGG R00967

11. dGTP:uridine 5'-phosphotransferase, EC 2.7.1.48
   dGTP + Uridine ⇌ H+ + UMP + dGDP  (cytosol)
   Genes: AFK25_RS10625
   KEGG R01880

12. GTP:uridine 5'-phosphotransferase, EC 2.7.1.48
   GTP + Uridine ⇌ GDP + H+ + UMP  (cytosol)
   Genes: AFK25_RS10625
   KEGG R00968

13. ATP:uridine 5'-phosphotransferase, EC 2.7.1.48
   ATP + Uridine ⇌ ADP + H+ + UMP  (cytosol)
   Genes: AFK25_RS10625
   KEGG R00964

14. dUTP:uridine 5'-phosphotransferase, EC 2.7.1.48
   Uridine + dUTP ⇌ H+ + UMP + dUDP  (cytosol)
   Genes: AFK25_RS10625
   KEGG R02332

15. ITP:uridine 5'-phosphotransferase, EC 2.7.1.48
   ITP + Uridine ⇌ H+ + IDP + UMP  (cytosol)
   Genes: AFK25_RS10625
   KEGG R00970

16. ITP:cytidine 5'-phosphotransferase, EC 2.7.1.48
   ITP + Cytidine ⇌ CMP + H+ + IDP  (cytosol)
   Genes: AFK25_RS09000
   KEGG R00962

17. dUTP:cytidine 5'-phosphotransferase, EC 2.7.1.48
   dUTP + Cytidine ⇌ CMP + H+ + dUDP  (cytosol)
   Genes: AFK25_RS10625
   KEGG R02372

18. ATP:dUDP phosphotransferase, EC 2.7.4.6
   ATP + dUDP ⇌ ADP + dUTP  (cytosol)
   Genes: AFK25_RS08910
   KEGG R02331

19. dGTP:cytidine 5'-phosphotransferase, EC 2.7.1.48
   dGTP + Cytidine ⇌ CMP + H+ + dGDP  (cytosol)
   Genes: AFK25_RS10625
   KEGG R02091

20. Uridine:phosphate alpha-D-ribosyltransferase, EC 2.4.2.2, 2.4.2.3
   Phosphate + Uridine ⇌ Uracil + Ribose 1-phosphate  (cytosol)
   Genes: AFK25_RS09405
   KEGG R01876

21. uracil hydro-lyase (adding D-ribose 5-phosphate;pseudouridine-5'-phosphate-forming), EC 3.2.-.-, 4.2.1.70
   Uracil + ribose-5-phosphate → H2O + Pseudouridine 5'-phosphate  (cytosol)
   Genes: (AFK25_RS00765 and AFK25_RS05885) or (AFK25_RS12000 and AFK25_RS05305 and AFK25_RS09220)
   KEGG R01055

22. UMP:diphosphate phospho-alpha-D-ribosyltransferase, EC 2.4.2.9
   Uracil + PRPP → PPi + H+ + UMP  (cytosol)
   Genes: AFK25_RS05310 and AFK25_RS13860
   KEGG R00966

23. deoxyuridine:orthophosphate 2-deoxy-D-ribosyltransferase, EC 2.4.2.1, 2.4.2.23, 2.4.2.3
   Phosphate + Deoxyuridine ⇌ Uracil + deoxyribose-1-phosphate  (cytosol)
   Genes: (AFK25_RS09410 and AFK25_RS07580) or AFK25_RS09405
   KEGG R02484

24. Cytidine:orthophosphate alpha-D-ribosyltransferase, EC 2.4.2.2
   Phosphate + Cytidine ⇌ Cytosine + Ribose 1-phosphate  (cytosol)
   Genes: AFK25_RS09405
   KEGG R02296

25. Cytidine aminohydrolase, EC 3.5.4.5
   H2O + H+ + Cytidine ⇌ NH3 + Uridine  (cytosol)
   Genes: AFK25_RS14175
   KEGG R01878

26. dTTP:cytidine 5'-phosphotransferase, EC 2.7.1.48
   TTP + Cytidine ⇌ CMP + H+ + dTDP  (cytosol)
   Genes: AFK25_RS10625
   KEGG R02096

27. ATP:dTDP phosphotransferase, EC 2.7.4.6
   ATP + dTDP ⇌ ADP + TTP  (cytosol)
   Genes: AFK25_RS08910
   KEGG R02093

28. ATP:dTMP phosphotransferase, EC 2.7.4.12, 2.7.4.13, 2.7.4.9
   ATP + H+ + dTMP ⇌ ADP + dTDP  (cytosol)
   Genes: AFK25_RS00180
   KEGG R02094

29. dATP:cytidine 5'-phosphotransferase, EC 2.7.1.48
   dATP + Cytidine ⇌ CMP + H+ + dADP  (cytosol)
   Genes: AFK25_RS10625
   KEGG R01548

30. NADPH:oxidized-thioredoxin oxidoreductase, EC 1.6.4.5, 1.8.1.9
   NADPH + H+ + trdox ⇌ NADP + trdrd  (cytosol)
   Genes: AFK25_RS00980 and AFK25_RS09040 and AFK25_RS12545 and AFK25_RS12950
   KEGG R02016

31. 2'-Deoxyuridine 5'-diphosphate:oxidized-thioredoxin 2'-oxidoreductase, EC 1.17.4.1
   UDP + trdrd → H2O + dUDP + trdox  (cytosol)
   Genes: AFK25_RS12205 or AFK25_RS12195
   KEGG R02018

32. ATP:CDP phosphotransferase, EC 2.7.4.6
   ATP + CDP ⇌ ADP + CTP  (cytosol)
   Genes: AFK25_RS08910
   KEGG R00570

33. UTP:ammonia ligase(ADP-forming), EC 6.3.4.2
   ATP + NH3 + UTP ⇌ ADP + Phosphate + CTP + 2 H+  (cytosol)
   Genes: AFK25_RS13960
   KEGG R00571

34. 2'-Deoxycytidine 5'-monophosphate phosphohydrolase, EC 3.1.3.-, 3.1.3.5
   H2O + dCMP → Phosphate + Deoxycytidine  (cytosol)
   Genes: AFK25_RS13510 and AFK25_RS13325
   KEGG R01664

35. Deoxycytidine aminohydrolase, EC 3.5.4.14, 3.5.4.5
   H2O + H+ + Deoxycytidine → NH3 + Deoxyuridine  (cytosol)
   Genes: AFK25_RS14175
   KEGG R02485

36. ATP:deoxyuridine 5'-phosphotransferase, EC 2.7.1.21
   ATP + Deoxyuridine ⇌ ADP + H+ + dUMP  (cytosol)
   Genes: AFK25_RS13915
   KEGG R02099

37. 2'-Deoxyuridine 5'-monophosphate phosphohydrolase, EC 3.1.3.5
   H2O + dUMP → Phosphate + Deoxyuridine  (cytosol)
   Genes: AFK25_RS13510 and AFK25_RS13325
   KEGG R02102

38. 5,10-Methylenetetrahydrofolate:dUMP C-methyltransferase, EC 2.1.1.45
   5-10-Methylenetetrahydrofolate + dUMP → dTMP + Dihydrofolate  (cytosol)
   Genes: AFK25_RS07140
   KEGG R02101

39. Thymidylate 5'-phosphohydrolase, EC 3.1.3.35, 3.1.3.5
   H2O + dTMP → Phosphate + Thymidine  (cytosol)
   Genes: AFK25_RS13510 and AFK25_RS13325
   KEGG R01569

40. ATP:thymidine 5'-phosphotransferase, EC 2.7.1.21
   ATP + Thymidine ⇌ ADP + H+ + dTMP  (cytosol)
   Genes: AFK25_RS13915
   KEGG R01567

41. dCMP aminohydrolase, EC 3.5.4.12
   H2O + H+ + dCMP → NH3 + dUMP  (cytosol)
   Genes: AFK25_RS10425
   KEGG R01663

42. Orotidine-5'-phosphate:diphosphate phospho-alpha-D-ribosyl-transferase, EC 2.4.2.10
   PRPP + Orotate → PPi + H+ + Orotidylic acid  (cytosol)
   Genes: AFK25_RS05355
   KEGG R01870

43. orotidine-5'-phosphate carboxy-lyase (UMP-forming), EC 4.1.1.23
   H+ + Orotidylic acid → CO2 + UMP  (cytosol)
   Genes: AFK25_RS05350
   KEGG R00965

44. (S)-Dihydroorotate amidohydrolase, EC 3.5.2.3
   H2O + S-Dihydroorotate ⇌ H+ + N-Carbamoyl-L-aspartate  (cytosol)
   Genes: AFK25_RS05325
   KEGG R01993

45. Cytidine-5'-monophosphate phosphohydrolase, EC 3.1.3.5, 3.1.3.91
   H2O + CMP → Phosphate + Cytidine  (cytosol)
   Genes: AFK25_RS13510 and AFK25_RS13325
   KEGG R00511

46. GTP:cytidine 5'-phosphotransferase, EC 2.7.1.-, 2.7.1.48
   GTP + Cytidine ⇌ GDP + CMP + H+  (cytosol)
   Genes: AFK25_RS10625
   KEGG R00517

47. ATP:cytidine 5'-phosphotransferase, EC 2.7.1.-, 2.7.1.213, 2.7.1.48
   ATP + Cytidine ⇌ ADP + CMP + H+  (cytosol)
   Genes: AFK25_RS10625
   KEGG R00513

48. UTP:cytidine 5'-phosphotransferase, EC 2.7.1.48
   UTP + Cytidine ⇌ UDP + CMP + H+  (cytosol)
   Genes: AFK25_RS10625
   KEGG R00516

49. hydrogen-carbonate:L-glutamine amido-ligase (ADP-forming, carbamate-phosphorylating), EC 6.3.5.5
   H2O + 2 ATP + L-Glutamine + H2CO3 → 2 ADP + Phosphate + L-Glutamate + 2 H+ + Carbamoylphosphate  (cytosol)
   Genes: AFK25_RS05330 and AFK25_RS05335 and AFK25_RS03375 and AFK25_RS03370
   KEGG R00575

50. Carbamoyl-phosphate:L-aspartate carbamoyltransferase, EC 2.1.3.2
   L-Aspartate + Carbamoylphosphate → Phosphate + H+ + N-Carbamoyl-L-aspartate  (cytosol)
   Genes: AFK25_RS05320
   KEGG R01397

51. ATP:UDP phosphotransferase, EC 2.7.4.6
   ATP + UDP ⇌ ADP + UTP  (cytosol)
   Genes: AFK25_RS08910
   KEGG R00156

52. UTP:L-glutamine amido-ligase (ADP-forming), EC 6.3.4.2
   H2O + ATP + L-Glutamine + UTP → ADP + Phosphate + L-Glutamate + CTP + 2 H+  (cytosol)
   Genes: AFK25_RS13960
   KEGG R00573